262727.7 (emmamglass/PATHGENN): genome-scale metabolic model of Haemophilus influenzae R2846
File 262727.7.sbml in the GitHub repository emmamglass/PATHGENN.

The model has 974 reactions, 1038 metabolites and 634 genes. Metabolites by compartment: cytosol 989, extracellular 49.
The model file names no subsystems; reactions are grouped by the subsystem or pathway that their identifiers have in BiGG, VMH, KEGG or MetaCyc, so a group may be only a fragment of its pathway.

Subsystems (reactions, genes):
- Reactions with no subsystem: 80, 69
- Purine metabolism: 75, 64
- Pyrimidine metabolism: 67, 41
- Exchange and demand reactions: 50, 0
- Transport: 43, 0
- Fatty acid biosynthesis: 40, 13
- Glycolysis / Gluconeogenesis: 26, 28
- Cysteine and methionine metabolism: 26, 27
- Ubiquinone and other terpenoid-quinone biosynthesis: 22, 21
- Glycine, serine and threonine metabolism: 21, 26
- Lipopolysaccharide biosynthesis: 21, 23
- Metabolism of xenobiotics by cytochrome P450: 20, 3
- Phenylalanine, tyrosine and tryptophan biosynthesis: 18, 21
- Amino sugar and nucleotide sugar metabolism: 18, 20
- Valine, leucine and isoleucine biosynthesis: 17, 10
- Pentose phosphate pathway: 17, 22
- Folate biosynthesis: 17, 15
- One carbon pool by folate: 15, 11
- Fructose and mannose metabolism: 14, 17
- Nicotinate and nicotinamide metabolism: 13, 14
- Vitamin B6 metabolism: 13, 9
- Alanine, aspartate and glutamate metabolism: 13, 13
- Arginine and proline metabolism: 12, 12
- Pantothenate and CoA biosynthesis: 12, 12
- Porphyrin and chlorophyll metabolism: 12, 15
- Valine, leucine and isoleucine degradation: 11, 4
- Glycerophospholipid metabolism: 10, 15
- Terpenoid backbone biosynthesis: 10, 9
- Thiamine metabolism: 10, 10
- Lysine biosynthesis: 10, 12
- Histidine metabolism: 10, 10
- Riboflavin metabolism: 10, 10
- Selenocompound metabolism: 9, 21
- Drug metabolism - other enzymes: 9, 10
- Starch and sucrose metabolism: 9, 10
- Methane metabolism: 9, 11
- Glyoxylate and dicarboxylate metabolism: 8, 13
- Phenylalanine metabolism: 8, 11
- Pyruvate metabolism: 8, 12
- Biotin metabolism: 7, 9
- Fatty acid elongation: 7, 1
- Citrate cycle (TCA cycle): 7, 14
- Galactose metabolism: 7, 5
- Glutathione metabolism: 6, 8
- Pentose and glucuronate interconversions: 6, 7
- Glucosinolate biosynthesis: 6, 1
- Propanoate metabolism: 5, 7
- Peptidoglycan biosynthesis: 5, 7
- Glycerolipid metabolism: 5, 6
- Sulfur metabolism: 5, 8
- Benzoate degradation: 4, 4
- Tryptophan metabolism: 4, 5
- Drug metabolism - cytochrome P450: 4, 3
- Chlorocyclohexane and chlorobenzene degradation: 4, 1
- Chloroalkane and chloroalkene degradation: 4, 2
- D-Glutamine and D-glutamate metabolism: 3, 4
- Inositol phosphate metabolism: 3, 2
- Streptomycin biosynthesis: 3, 3
- Aminobenzoate degradation: 3, 4
- Nitrotoluene degradation: 3, 1
- beta-Alanine metabolism: 2, 2
- D-Alanine metabolism: 2, 2
- molybdenum cofactor biosynthesis: 2, 7
- Fatty Acid Degradation: 2, 2
- Toluene degradation: 2, 1
- Nitrogen metabolism: 2, 9
- Taurine and hypotaurine metabolism: 2, 2
- Carbon fixation in photosynthetic organisms: 2, 2
- Cyanoamino acid metabolism: 2, 2
- Sphingolipid metabolism: 2, 3
- Naphthalene degradation: 2, 1
- pyoverdine I biosynthesis: 2, 0
- pyruvate fermentation to acetate and lactate I: 1, 4
- superpathway of cytosolic glycolysis (plants), pyruvate dehydrogenase and TCA cycle: 1, 4
- Butanoate metabolism: 1, 1
- ribose phosphorylation: 1, 1
- Glycosphingolipid biosynthesis - ganglio series: 1, 1
- glycerol degradation V: 1, 1
- unsaturated, even numbered fatty acid beta-oxidation: 1, 1
- superpathway of seleno-compound metabolism: 1, 3
- Lysine degradation: 1, 1
- base-degraded thiamine salvage: 1, 1
- C5-Branched dibasic acid metabolism: 1, 3
- Kdo transfer to lipid IVA III (Chlamydia): 1, 3
- Phenylpropanoid biosynthesis: 1, 2
- Steroid hormone biosynthesis: 1, 2
- citrate lyase activation: 1, 1
- cyanate degradation: 1, 1
- Styrene degradation: 1, 1
- Xylene degradation: 1, 1
- Limonene and pinene degradation: 1, 1
- Caprolactam degradation: 1, 1
- Tyrosine metabolism: 1, 1
- Retinol metabolism: 1, 1
- Biosynthesis of unsaturated fatty acids: 1, 1
- Biosynthesis of ansamycins: 1, 1
- Lipoic acid metabolism: 1, 1
- enterobacterial common antigen biosynthesis: 1, 2
- superpathway of (Kdo)2-lipid A biosynthesis: 1, 1
- Carbon fixation pathways in prokaryotes: 1, 1
- L-lysine biosynthesis I: 1, 0
- iron reduction and absorption: 1, 0
- assimilatory sulfate reduction II: 1, 0
- L-methionine biosynthesis IV (archaea): 1, 0
- hydrogen production I: 1, 0
- nitrogen fixation II (flavodoxin): 1, 0
- 1,3-propanediol biosynthesis (engineered): 1, 0
- nitrite-dependent anaerobic methane oxidation: 1, 0

Biomass reaction Biomass Reaction: 0.4 Protein biosynthesis + 0.15 RNA transcription + 0.05 DNA replication + 0.05 Lipid + 0.2 Cofactor Pool + 20 H2O + 20 ATP => Biomass + 20 ADP + 20 Phosphate